Transport in an organism or community that the file does not name (part 1 of 4)
Subsystem of Combined_mass_charge_balanced_model (diCenzo-Lab/011_2023_Soybean_FBA), a genome-scale metabolic model of an organism or community that the file does not name. It holds 681 reactions and 10 genes.
The model file names no subsystems; reactions are grouped by the subsystem or pathway that their identifiers have in BiGG, VMH, KEGG or MetaCyc, so a group may be only a fragment of its pathway.

reaction | equation | compartment | EC | gene rule | PMID
Leave R 2KG-2K-ADIPATE mc | Leave_MNXM20 [mitochondrion] + Leave_MNXM263 [cytosol] <=> Leave_MNXM20 [cytosol] + Leave_MNXM263 [mitochondrion] | several | - | - | -
Leave R 2KG MAL mc | Leave_MNXM20 [mitochondrion] + Leave_MNXM98 [cytosol] <=> Leave_MNXM20 [cytosol] + Leave_MNXM98 [mitochondrion] | several | - | - | -
Leave R 2KG MAL pc | Leave_MNXM20 [compartment p] + Leave_MNXM98 [cytosol] <=> Leave_MNXM20 [cytosol] + Leave_MNXM98 [compartment p] | several | - | - | -
Leave R 2KG SUC mc | Leave_MNXM20 [mitochondrion] + Leave_MNXM25 [cytosol] <=> Leave_MNXM20 [cytosol] + Leave_MNXM25 [mitochondrion] | several | - | - | -
Leave R OAA SUC mc | Leave_MNXM25 [cytosol] + Leave_MNXM46 [mitochondrion] <=> Leave_MNXM25 [mitochondrion] + Leave_MNXM46 [cytosol] | several | - | - | -
Leave R SUC Pi mc | Leave_MNXM25 [mitochondrion] + Leave_MNXM9 [cytosol] <=> Leave_MNXM25 [cytosol] + Leave_MNXM9 [mitochondrion] | several | - | - | -
Leave R Pi H+ mc | 0.25 Leave_MNXM2 [cytosol] + 0.25 Leave_MNXM3 [cytosol] + Leave_MNXM9 [mitochondrion] => 0.25 Leave_MNXM1 [cytosol] + 0.25 Leave_MNXM7 [cytosol] + 1.25 Leave_MNXM9 [cytosol] | several | - | - | -
Leave R MAL ACONITATE mc | Leave_MNXM1 [cytosol] + Leave_MNXM813 [cytosol] + Leave_MNXM98 [mitochondrion] <=> Leave_MNXM1 [mitochondrion] + Leave_MNXM813 [mitochondrion] + Leave_MNXM98 [cytosol] | several | - | - | -
Leave R MAL ISOCITRATE mc | Leave_MNXM162 [cytosol] + Leave_MNXM1 [cytosol] + Leave_MNXM98 [mitochondrion] <=> Leave_MNXM162 [mitochondrion] + Leave_MNXM1 [mitochondrion] + Leave_MNXM98 [cytosol] | several | - | - | -
Leave R OAA ACONITATE mc | Leave_MNXM1 [cytosol] + Leave_MNXM46 [mitochondrion] + Leave_MNXM813 [cytosol] <=> Leave_MNXM1 [mitochondrion] + Leave_MNXM46 [cytosol] + Leave_MNXM813 [mitochondrion] | several | - | - | -
Leave R OAA CIT mc | Leave_MNXM131 [cytosol] + Leave_MNXM1 [cytosol] + Leave_MNXM46 [mitochondrion] <=> Leave_MNXM131 [mitochondrion] + Leave_MNXM1 [mitochondrion] + Leave_MNXM46 [cytosol] | several | - | - | -
Leave R PROTON mc | Leave_MNXM1 [mitochondrion] + 0.25 Leave_MNXM2 [cytosol] + 0.25 Leave_MNXM3 [cytosol] => 1.25 Leave_MNXM1 [cytosol] + 0.25 Leave_MNXM7 [cytosol] + 0.25 Leave_MNXM9 [cytosol] | several | - | - | -
Leave R Pi H+ pc | Leave_MNXM1 [compartment p] + Leave_MNXM9 [compartment p] <=> Leave_MNXM1 [cytosol] + Leave_MNXM9 [cytosol] | several | - | - | -
Leave R PROTON cm | 0.75 Leave_MNXM1 [cytosol] + 0.25 Leave_MNXM2 [cytosol] + 0.25 Leave_MNXM3 [cytosol] => Leave_MNXM1 [mitochondrion] + 0.25 Leave_MNXM7 [cytosol] + 0.25 Leave_MNXM9 [cytosol] | several | - | - | -
Leave R ATP ADP Pi pc | Leave_MNXM3 [compartment p] + Leave_MNXM7 [cytosol] + Leave_MNXM9 [cytosol] <=> Leave_MNXM3 [cytosol] + Leave_MNXM7 [compartment p] + Leave_MNXM9 [compartment p] | several | - | - | -
Leave R AMP ATP xc | Leave_MNXM14 [compartment x] + Leave_MNXM3 [cytosol] <=> Leave_MNXM14 [cytosol] + Leave_MNXM3 [compartment x] | several | - | - | -
Leave R ATP AMP mc | Leave_MNXM14 [cytosol] + Leave_MNXM3 [mitochondrion] <=> Leave_MNXM14 [mitochondrion] + Leave_MNXM3 [cytosol] | several | - | - | -
Leave R ARACHIDIC ACID xc | Leave_MNXM2976 [cytosol] + Leave_MNXM2 [cytosol] + Leave_MNXM3 [cytosol] => Leave_MNXM1 [cytosol] + Leave_MNXM2976 [compartment x] + Leave_MNXM7 [cytosol] + Leave_MNXM9 [cytosol] | several | - | - | -
Leave R PROTON cp | 0.75 Leave_MNXM1 [cytosol] + 0.25 Leave_MNXM2 [cytosol] + 0.25 Leave_MNXM3 [cytosol] => Leave_MNXM1 [compartment p] + 0.25 Leave_MNXM7 [cytosol] + 0.25 Leave_MNXM9 [cytosol] | several | - | - | -
Leave R PROTON pc | Leave_MNXM1 [compartment p] + 0.25 Leave_MNXM2 [cytosol] + 0.25 Leave_MNXM3 [cytosol] => 1.25 Leave_MNXM1 [cytosol] + 0.25 Leave_MNXM7 [cytosol] + 0.25 Leave_MNXM9 [cytosol] | several | - | - | -
Leave R PROTON cx | 0.75 Leave_MNXM1 [cytosol] + 0.25 Leave_MNXM2 [cytosol] + 0.25 Leave_MNXM3 [cytosol] => Leave_MNXM1 [compartment x] + 0.25 Leave_MNXM7 [cytosol] + 0.25 Leave_MNXM9 [cytosol] | several | - | - | -
Leave R PROTON xc | Leave_MNXM1 [compartment x] + 0.25 Leave_MNXM2 [cytosol] + 0.25 Leave_MNXM3 [cytosol] => 1.25 Leave_MNXM1 [cytosol] + 0.25 Leave_MNXM7 [cytosol] + 0.25 Leave_MNXM9 [cytosol] | several | - | - | -
Leave R ATP ADP xc | Leave_MNXM3 [compartment x] + Leave_MNXM7 [cytosol] <=> Leave_MNXM3 [cytosol] + Leave_MNXM7 [compartment x] | several | - | - | -
Leave R PALMITATE rev xc | Leave_MNXM108 [cytosol] + 2 Leave_MNXM2 [cytosol] + 2 Leave_MNXM3 [cytosol] => Leave_MNXM108 [compartment x] + 2 Leave_MNXM1 [cytosol] + 2 Leave_MNXM7 [cytosol] + 2 Leave_MNXM9 [cytosol] | several | - | - | -
Leave R DHAP Pi pc | Leave_MNXM77 [compartment p] + Leave_MNXM9 [cytosol] <=> Leave_MNXM77 [cytosol] + Leave_MNXM9 [compartment p] | several | - | - | -
Leave R PEP Pi pc | Leave_MNXM73 [compartment p] + Leave_MNXM9 [cytosol] <=> Leave_MNXM73 [cytosol] + Leave_MNXM9 [compartment p] | several | - | - | -
Leave R X5P Pi pc | Leave_MNXM186 [compartment p] + Leave_MNXM9 [cytosol] <=> Leave_MNXM186 [cytosol] + Leave_MNXM9 [compartment p] | several | - | - | -
Leave R Pi H+ cm | 0.25 Leave_MNXM2 [cytosol] + 0.25 Leave_MNXM3 [cytosol] + 0.75 Leave_MNXM9 [cytosol] => 0.25 Leave_MNXM1 [cytosol] + 0.25 Leave_MNXM7 [cytosol] + Leave_MNXM9 [mitochondrion] | several | - | - | -
Leave R Pi cx | 0.25 Leave_MNXM2 [cytosol] + 0.25 Leave_MNXM3 [cytosol] + 0.75 Leave_MNXM9 [cytosol] => 0.25 Leave_MNXM1 [cytosol] + 0.25 Leave_MNXM7 [cytosol] + Leave_MNXM9 [compartment x] | several | - | - | -
Leave R Pi xc | 0.25 Leave_MNXM2 [cytosol] + 0.25 Leave_MNXM3 [cytosol] + Leave_MNXM9 [compartment x] => 0.25 Leave_MNXM1 [cytosol] + 0.25 Leave_MNXM7 [cytosol] + 1.25 Leave_MNXM9 [cytosol] | several | - | - | -
Leave R 10-FORMYL-THF cp | Leave_MNXM237 [cytosol] + 0.25 Leave_MNXM2 [cytosol] + 0.25 Leave_MNXM3 [cytosol] => 0.25 Leave_MNXM1 [cytosol] + Leave_MNXM237 [compartment p] + 0.25 Leave_MNXM7 [cytosol] + 0.25 Leave_MNXM9 [cytosol] | several | - | - | -
Leave R 10-FORMYL-THF pc | Leave_MNXM237 [compartment p] + 0.25 Leave_MNXM2 [cytosol] + 0.25 Leave_MNXM3 [cytosol] => 0.25 Leave_MNXM1 [cytosol] + Leave_MNXM237 [cytosol] + 0.25 Leave_MNXM7 [cytosol] + 0.25 Leave_MNXM9 [cytosol] | several | - | - | -
Leave R 2KETOBUTYRYL-TRANS cm | Leave_MNXM154 [cytosol] + 0.25 Leave_MNXM2 [cytosol] + 0.25 Leave_MNXM3 [cytosol] => Leave_MNXM154 [mitochondrion] + 0.25 Leave_MNXM1 [cytosol] + 0.25 Leave_MNXM7 [cytosol] + 0.25 Leave_MNXM9 [cytosol] | several | - | - | -
Leave R 2KETOBUTYRYL-TRANS mc | Leave_MNXM154 [mitochondrion] + 0.25 Leave_MNXM2 [cytosol] + 0.25 Leave_MNXM3 [cytosol] => Leave_MNXM154 [cytosol] + 0.25 Leave_MNXM1 [cytosol] + 0.25 Leave_MNXM7 [cytosol] + 0.25 Leave_MNXM9 [cytosol] | several | - | - | -
Leave R 2OXOBUT-TRANS cp | Leave_MNXM159 [cytosol] + 0.25 Leave_MNXM2 [cytosol] + 0.25 Leave_MNXM3 [cytosol] => Leave_MNXM159 [compartment p] + 0.25 Leave_MNXM1 [cytosol] + 0.25 Leave_MNXM7 [cytosol] + 0.25 Leave_MNXM9 [cytosol] | several | - | - | -
Leave R 2OXOBUT-TRANS pc | Leave_MNXM159 [compartment p] + 0.25 Leave_MNXM2 [cytosol] + 0.25 Leave_MNXM3 [cytosol] => Leave_MNXM159 [cytosol] + 0.25 Leave_MNXM1 [cytosol] + 0.25 Leave_MNXM7 [cytosol] + 0.25 Leave_MNXM9 [cytosol] | several | - | - | -
Leave R 4-AMINO-BUTYRATE cm | Leave_MNXM192 [cytosol] + 0.25 Leave_MNXM2 [cytosol] + 0.25 Leave_MNXM3 [cytosol] => Leave_MNXM192 [mitochondrion] + 0.25 Leave_MNXM1 [cytosol] + 0.25 Leave_MNXM7 [cytosol] + 0.25 Leave_MNXM9 [cytosol] | several | - | - | -
Leave R 4-AMINO-BUTYRATE mc | Leave_MNXM192 [mitochondrion] + 0.25 Leave_MNXM2 [cytosol] + 0.25 Leave_MNXM3 [cytosol] => Leave_MNXM192 [cytosol] + 0.25 Leave_MNXM1 [cytosol] + 0.25 Leave_MNXM7 [cytosol] + 0.25 Leave_MNXM9 [cytosol] | several | - | - | -
Leave R 5-METHYL-THF cp | 0.25 Leave_MNXM2 [cytosol] + Leave_MNXM318 [cytosol] + 0.25 Leave_MNXM3 [cytosol] => 0.25 Leave_MNXM1 [cytosol] + Leave_MNXM318 [compartment p] + 0.25 Leave_MNXM7 [cytosol] + 0.25 Leave_MNXM9 [cytosol] | several | - | - | -
Leave R 5-METHYL-THF pc | 0.25 Leave_MNXM2 [cytosol] + Leave_MNXM318 [compartment p] + 0.25 Leave_MNXM3 [cytosol] => 0.25 Leave_MNXM1 [cytosol] + Leave_MNXM318 [cytosol] + 0.25 Leave_MNXM7 [cytosol] + 0.25 Leave_MNXM9 [cytosol] | several | - | - | -
Leave R ACETALD cm | 0.25 Leave_MNXM2 [cytosol] + 0.25 Leave_MNXM3 [cytosol] + Leave_MNXM75 [cytosol] => 0.25 Leave_MNXM1 [cytosol] + Leave_MNXM75 [mitochondrion] + 0.25 Leave_MNXM7 [cytosol] + 0.25 Leave_MNXM9 [cytosol] | several | - | - | -
Leave R ACETALD mc | 0.25 Leave_MNXM2 [cytosol] + 0.25 Leave_MNXM3 [cytosol] + Leave_MNXM75 [mitochondrion] => 0.25 Leave_MNXM1 [cytosol] + Leave_MNXM75 [cytosol] + 0.25 Leave_MNXM7 [cytosol] + 0.25 Leave_MNXM9 [cytosol] | several | - | - | -
Leave R ACET cm | Leave_MNXM26 [cytosol] + 0.25 Leave_MNXM2 [cytosol] + 0.25 Leave_MNXM3 [cytosol] => 0.25 Leave_MNXM1 [cytosol] + Leave_MNXM26 [mitochondrion] + 0.25 Leave_MNXM7 [cytosol] + 0.25 Leave_MNXM9 [cytosol] | several | - | - | -
Leave R ACET mc | Leave_MNXM26 [mitochondrion] + 0.25 Leave_MNXM2 [cytosol] + 0.25 Leave_MNXM3 [cytosol] => 0.25 Leave_MNXM1 [cytosol] + Leave_MNXM26 [cytosol] + 0.25 Leave_MNXM7 [cytosol] + 0.25 Leave_MNXM9 [cytosol] | several | - | - | -
Leave R ACET cp | Leave_MNXM26 [cytosol] + 0.25 Leave_MNXM2 [cytosol] + 0.25 Leave_MNXM3 [cytosol] => 0.25 Leave_MNXM1 [cytosol] + Leave_MNXM26 [compartment p] + 0.25 Leave_MNXM7 [cytosol] + 0.25 Leave_MNXM9 [cytosol] | several | - | - | -
Leave R ACET pc | Leave_MNXM26 [compartment p] + 0.25 Leave_MNXM2 [cytosol] + 0.25 Leave_MNXM3 [cytosol] => 0.25 Leave_MNXM1 [cytosol] + Leave_MNXM26 [cytosol] + 0.25 Leave_MNXM7 [cytosol] + 0.25 Leave_MNXM9 [cytosol] | several | - | - | -
Leave R AMP cp | Leave_MNXM14 [cytosol] + 0.25 Leave_MNXM2 [cytosol] + 0.25 Leave_MNXM3 [cytosol] => Leave_MNXM14 [compartment p] + 0.25 Leave_MNXM1 [cytosol] + 0.25 Leave_MNXM7 [cytosol] + 0.25 Leave_MNXM9 [cytosol] | several | - | - | -
Leave R AMP pc | Leave_MNXM14 [compartment p] + 0.25 Leave_MNXM2 [cytosol] + 0.25 Leave_MNXM3 [cytosol] => Leave_MNXM14 [cytosol] + 0.25 Leave_MNXM1 [cytosol] + 0.25 Leave_MNXM7 [cytosol] + 0.25 Leave_MNXM9 [cytosol] | several | - | - | -
Leave R ARG cm | 0.25 Leave_MNXM2 [cytosol] + 0.25 Leave_MNXM3 [cytosol] + Leave_MNXM70 [cytosol] => 0.25 Leave_MNXM1 [cytosol] + Leave_MNXM70 [mitochondrion] + 0.25 Leave_MNXM7 [cytosol] + 0.25 Leave_MNXM9 [cytosol] | several | - | - | -
Leave R ARG ORNITHINE mc | Leave_MNXM70 [mitochondrion] + Leave_MNXM89689 [cytosol] <=> Leave_MNXM70 [cytosol] + Leave_MNXM89689 [mitochondrion] | several | - | - | -
Leave R ARG mc | 0.25 Leave_MNXM2 [cytosol] + 0.25 Leave_MNXM3 [cytosol] + Leave_MNXM70 [mitochondrion] => 0.25 Leave_MNXM1 [cytosol] + Leave_MNXM70 [cytosol] + 0.25 Leave_MNXM7 [cytosol] + 0.25 Leave_MNXM9 [cytosol] | several | - | - | -
Leave R Alpha-Linolenate cp | 0.25 Leave_MNXM2 [cytosol] + 0.25 Leave_MNXM3 [cytosol] + Leave_MNXM794 [cytosol] => 0.25 Leave_MNXM1 [mitochondrion] + Leave_MNXM794 [compartment p] + 0.25 Leave_MNXM7 [cytosol] + 0.25 Leave_MNXM9 [mitochondrion] | several | - | - | -
Leave R Alpha-Linolenate pc | 0.25 Leave_MNXM2 [cytosol] + 0.25 Leave_MNXM3 [cytosol] + Leave_MNXM794 [compartment p] => 0.25 Leave_MNXM1 [mitochondrion] + Leave_MNXM794 [cytosol] + 0.25 Leave_MNXM7 [cytosol] + 0.25 Leave_MNXM9 [mitochondrion] | several | - | - | -
Leave R CPD-4211 cx | Leave_MNXM132 [cytosol] + 0.25 Leave_MNXM2 [cytosol] + 0.25 Leave_MNXM3 [cytosol] => Leave_MNXM132 [compartment x] + 0.25 Leave_MNXM1 [cytosol] + 0.25 Leave_MNXM7 [cytosol] + 0.25 Leave_MNXM9 [cytosol] | several | - | - | -
Leave R CPD-4211 xc | Leave_MNXM132 [compartment x] + 0.25 Leave_MNXM2 [cytosol] + 0.25 Leave_MNXM3 [cytosol] => Leave_MNXM132 [cytosol] + 0.25 Leave_MNXM1 [cytosol] + 0.25 Leave_MNXM7 [cytosol] + 0.25 Leave_MNXM9 [cytosol] | several | - | - | -
Leave R CPD-499 cx | 0.25 Leave_MNXM2 [cytosol] + 0.25 Leave_MNXM3 [cytosol] + Leave_MNXM567 [cytosol] => 0.25 Leave_MNXM1 [cytosol] + Leave_MNXM567 [compartment x] + 0.25 Leave_MNXM7 [cytosol] + 0.25 Leave_MNXM9 [cytosol] | several | - | - | -
Leave R CPD-499 xc | 0.25 Leave_MNXM2 [cytosol] + 0.25 Leave_MNXM3 [cytosol] + Leave_MNXM567 [compartment x] => 0.25 Leave_MNXM1 [cytosol] + Leave_MNXM567 [cytosol] + 0.25 Leave_MNXM7 [cytosol] + 0.25 Leave_MNXM9 [cytosol] | several | - | - | -
Leave R CYS cm | 0.25 Leave_MNXM2 [cytosol] + 0.25 Leave_MNXM3 [cytosol] + Leave_MNXM55 [cytosol] => 0.25 Leave_MNXM1 [cytosol] + Leave_MNXM55 [mitochondrion] + 0.25 Leave_MNXM7 [cytosol] + 0.25 Leave_MNXM9 [cytosol] | several | - | - | -
Leave R CYS mc | 0.25 Leave_MNXM2 [cytosol] + 0.25 Leave_MNXM3 [cytosol] + Leave_MNXM55 [mitochondrion] => 0.25 Leave_MNXM1 [cytosol] + Leave_MNXM55 [cytosol] + 0.25 Leave_MNXM7 [cytosol] + 0.25 Leave_MNXM9 [cytosol] | several | - | - | -
Leave R CYS cp | 0.25 Leave_MNXM2 [cytosol] + 0.25 Leave_MNXM3 [cytosol] + Leave_MNXM55 [cytosol] => 0.25 Leave_MNXM1 [cytosol] + Leave_MNXM55 [compartment p] + 0.25 Leave_MNXM7 [cytosol] + 0.25 Leave_MNXM9 [cytosol] | several | - | - | -
Leave R CYS pc | 0.25 Leave_MNXM2 [cytosol] + 0.25 Leave_MNXM3 [cytosol] + Leave_MNXM55 [compartment p] => 0.25 Leave_MNXM1 [cytosol] + Leave_MNXM55 [cytosol] + 0.25 Leave_MNXM7 [cytosol] + 0.25 Leave_MNXM9 [cytosol] | several | - | - | -
Leave R DELTA3-ISOPENTENYL-PP cp | 0.25 Leave_MNXM2 [cytosol] + 0.25 Leave_MNXM3 [cytosol] + Leave_MNXM83 [cytosol] => 0.25 Leave_MNXM1 [cytosol] + 0.25 Leave_MNXM7 [cytosol] + Leave_MNXM83 [compartment p] + 0.25 Leave_MNXM9 [cytosol] | several | - | - | -
Leave R DELTA3-ISOPENTENYL-PP pc | 0.25 Leave_MNXM2 [cytosol] + 0.25 Leave_MNXM3 [cytosol] + Leave_MNXM83 [compartment p] => 0.25 Leave_MNXM1 [cytosol] + 0.25 Leave_MNXM7 [cytosol] + Leave_MNXM83 [cytosol] + 0.25 Leave_MNXM9 [cytosol] | several | - | - | -
Leave R DELTA3-ISOPENTENYL-PP cx | 0.25 Leave_MNXM2 [cytosol] + 0.25 Leave_MNXM3 [cytosol] + Leave_MNXM83 [cytosol] => 0.25 Leave_MNXM1 [cytosol] + 0.25 Leave_MNXM7 [cytosol] + Leave_MNXM83 [compartment x] + 0.25 Leave_MNXM9 [cytosol] | several | - | - | -
Leave R DELTA3-ISOPENTENYL-PP xc | 0.25 Leave_MNXM2 [cytosol] + 0.25 Leave_MNXM3 [cytosol] + Leave_MNXM83 [compartment x] => 0.25 Leave_MNXM1 [cytosol] + 0.25 Leave_MNXM7 [cytosol] + Leave_MNXM83 [cytosol] + 0.25 Leave_MNXM9 [cytosol] | several | - | - | -
Leave R DI-H-OROTATE cp | Leave_MNXM252 [cytosol] + 0.25 Leave_MNXM2 [cytosol] + 0.25 Leave_MNXM3 [cytosol] => 0.25 Leave_MNXM1 [cytosol] + Leave_MNXM252 [compartment p] + 0.25 Leave_MNXM7 [cytosol] + 0.25 Leave_MNXM9 [cytosol] | several | - | - | -
Leave R DI-H-OROTATE pc | Leave_MNXM252 [compartment p] + 0.25 Leave_MNXM2 [cytosol] + 0.25 Leave_MNXM3 [cytosol] => 0.25 Leave_MNXM1 [cytosol] + Leave_MNXM252 [cytosol] + 0.25 Leave_MNXM7 [cytosol] + 0.25 Leave_MNXM9 [cytosol] | several | - | - | -
Leave R DUMP cm | Leave_MNXM234 [cytosol] + 0.25 Leave_MNXM2 [cytosol] + 0.25 Leave_MNXM3 [cytosol] => 0.25 Leave_MNXM1 [cytosol] + Leave_MNXM234 [mitochondrion] + 0.25 Leave_MNXM7 [cytosol] + 0.25 Leave_MNXM9 [cytosol] | several | - | - | -
Leave R DUMP mc | Leave_MNXM234 [mitochondrion] + 0.25 Leave_MNXM2 [cytosol] + 0.25 Leave_MNXM3 [cytosol] => 0.25 Leave_MNXM1 [cytosol] + Leave_MNXM234 [cytosol] + 0.25 Leave_MNXM7 [cytosol] + 0.25 Leave_MNXM9 [cytosol] | several | - | - | -
Leave R FORMATE cp | 0.25 Leave_MNXM2 [cytosol] + Leave_MNXM39 [cytosol] + 0.25 Leave_MNXM3 [cytosol] => 0.25 Leave_MNXM1 [cytosol] + Leave_MNXM39 [compartment p] + 0.25 Leave_MNXM7 [cytosol] + 0.25 Leave_MNXM9 [cytosol] | several | - | - | -
Leave R FORMATE pc | 0.25 Leave_MNXM2 [cytosol] + Leave_MNXM39 [compartment p] + 0.25 Leave_MNXM3 [cytosol] => 0.25 Leave_MNXM1 [cytosol] + Leave_MNXM39 [cytosol] + 0.25 Leave_MNXM7 [cytosol] + 0.25 Leave_MNXM9 [cytosol] | several | - | - | -
Leave R FUM cp | 0.25 Leave_MNXM2 [cytosol] + 0.25 Leave_MNXM3 [cytosol] + Leave_MNXM93 [cytosol] => 0.25 Leave_MNXM1 [cytosol] + 0.25 Leave_MNXM7 [cytosol] + Leave_MNXM93 [compartment p] + 0.25 Leave_MNXM9 [cytosol] | several | - | - | -
Leave R FUM pc | 0.25 Leave_MNXM2 [cytosol] + 0.25 Leave_MNXM3 [cytosol] + Leave_MNXM93 [compartment p] => 0.25 Leave_MNXM1 [cytosol] + 0.25 Leave_MNXM7 [cytosol] + Leave_MNXM93 [cytosol] + 0.25 Leave_MNXM9 [cytosol] | several | - | - | -
Leave R GLT cx | 0.25 Leave_MNXM2 [cytosol] + 0.25 Leave_MNXM3 [cytosol] + Leave_MNXM89557 [cytosol] => 0.25 Leave_MNXM1 [cytosol] + 0.25 Leave_MNXM7 [cytosol] + Leave_MNXM89557 [compartment x] + 0.25 Leave_MNXM9 [cytosol] | several | - | - | -
Leave R GLT xc | 0.25 Leave_MNXM2 [cytosol] + 0.25 Leave_MNXM3 [cytosol] + Leave_MNXM89557 [compartment x] => 0.25 Leave_MNXM1 [cytosol] + 0.25 Leave_MNXM7 [cytosol] + Leave_MNXM89557 [cytosol] + 0.25 Leave_MNXM9 [cytosol] | several | - | - | -
Leave R GLN GLU mc | Leave_MNXM37 [mitochondrion] + Leave_MNXM89557 [cytosol] <=> Leave_MNXM37 [cytosol] + Leave_MNXM89557 [mitochondrion] | several | - | - | -
Leave R GLN GLU pc | Leave_MNXM37 [compartment p] + Leave_MNXM89557 [cytosol] <=> Leave_MNXM37 [cytosol] + Leave_MNXM89557 [compartment p] | several | - | - | -
Leave R GLT MAL pc | Leave_MNXM89557 [compartment p] + Leave_MNXM98 [cytosol] <=> Leave_MNXM89557 [cytosol] + Leave_MNXM98 [compartment p] | several | - | - | -
Leave R PRO GLU mc | Leave_MNXM114 [mitochondrion] + Leave_MNXM89557 [cytosol] <=> Leave_MNXM114 [cytosol] + Leave_MNXM89557 [mitochondrion] | several | - | - | -
Leave R PRO cm | Leave_MNXM114 [cytosol] + 0.25 Leave_MNXM2 [cytosol] + 0.25 Leave_MNXM3 [cytosol] => Leave_MNXM114 [mitochondrion] + 0.25 Leave_MNXM1 [cytosol] + 0.25 Leave_MNXM7 [cytosol] + 0.25 Leave_MNXM9 [cytosol] | several | - | - | -
Leave R PRO mc | Leave_MNXM114 [mitochondrion] + 0.25 Leave_MNXM2 [cytosol] + 0.25 Leave_MNXM3 [cytosol] => Leave_MNXM114 [cytosol] + 0.25 Leave_MNXM1 [cytosol] + 0.25 Leave_MNXM7 [cytosol] + 0.25 Leave_MNXM9 [cytosol] | several | - | - | -
Leave R PRO cp | Leave_MNXM114 [cytosol] + 0.25 Leave_MNXM2 [cytosol] + 0.25 Leave_MNXM3 [cytosol] => Leave_MNXM114 [compartment p] + 0.25 Leave_MNXM1 [cytosol] + 0.25 Leave_MNXM7 [cytosol] + 0.25 Leave_MNXM9 [cytosol] | several | - | - | -
Leave R PRO pc | Leave_MNXM114 [compartment p] + 0.25 Leave_MNXM2 [cytosol] + 0.25 Leave_MNXM3 [cytosol] => Leave_MNXM114 [cytosol] + 0.25 Leave_MNXM1 [cytosol] + 0.25 Leave_MNXM7 [cytosol] + 0.25 Leave_MNXM9 [cytosol] | several | - | - | -
Leave R GLYCERATE cp | Leave_MNXM189 [cytosol] + 0.25 Leave_MNXM2 [cytosol] + 0.25 Leave_MNXM3 [cytosol] => Leave_MNXM189 [compartment p] + 0.25 Leave_MNXM1 [cytosol] + 0.25 Leave_MNXM7 [cytosol] + 0.25 Leave_MNXM9 [cytosol] | several | - | - | -
Leave R GLYCERATE pc | Leave_MNXM189 [compartment p] + 0.25 Leave_MNXM2 [cytosol] + 0.25 Leave_MNXM3 [cytosol] => Leave_MNXM189 [cytosol] + 0.25 Leave_MNXM1 [cytosol] + 0.25 Leave_MNXM7 [cytosol] + 0.25 Leave_MNXM9 [cytosol] | several | - | - | -
Leave R Glycerate cx | Leave_MNXM189 [cytosol] + 0.25 Leave_MNXM2 [cytosol] + 0.25 Leave_MNXM3 [cytosol] => Leave_MNXM189 [compartment x] + 0.25 Leave_MNXM1 [cytosol] + 0.25 Leave_MNXM7 [cytosol] + 0.25 Leave_MNXM9 [cytosol] | several | - | - | -
Leave R Glycerate xc | Leave_MNXM189 [compartment x] + 0.25 Leave_MNXM2 [cytosol] + 0.25 Leave_MNXM3 [cytosol] => Leave_MNXM189 [cytosol] + 0.25 Leave_MNXM1 [cytosol] + 0.25 Leave_MNXM7 [cytosol] + 0.25 Leave_MNXM9 [cytosol] | several | - | - | -
Leave R GLYOX cp | 0.25 Leave_MNXM2 [cytosol] + 0.25 Leave_MNXM3 [cytosol] + Leave_MNXM69 [cytosol] => 0.25 Leave_MNXM1 [cytosol] + Leave_MNXM69 [compartment p] + 0.25 Leave_MNXM7 [cytosol] + 0.25 Leave_MNXM9 [cytosol] | several | - | - | -
Leave R GLYOX pc | 0.25 Leave_MNXM2 [cytosol] + 0.25 Leave_MNXM3 [cytosol] + Leave_MNXM69 [compartment p] => 0.25 Leave_MNXM1 [cytosol] + Leave_MNXM69 [cytosol] + 0.25 Leave_MNXM7 [cytosol] + 0.25 Leave_MNXM9 [cytosol] | several | - | - | -
Leave R GLYOX cx | 0.25 Leave_MNXM2 [cytosol] + 0.25 Leave_MNXM3 [cytosol] + Leave_MNXM69 [cytosol] => 0.25 Leave_MNXM1 [cytosol] + Leave_MNXM69 [compartment x] + 0.25 Leave_MNXM7 [cytosol] + 0.25 Leave_MNXM9 [cytosol] | several | - | - | -
Leave R GLYOX xc | 0.25 Leave_MNXM2 [cytosol] + 0.25 Leave_MNXM3 [cytosol] + Leave_MNXM69 [compartment x] => 0.25 Leave_MNXM1 [cytosol] + Leave_MNXM69 [cytosol] + 0.25 Leave_MNXM7 [cytosol] + 0.25 Leave_MNXM9 [cytosol] | several | - | - | -
Leave R OAA MAL mc | Leave_MNXM46 [mitochondrion] + Leave_MNXM98 [cytosol] <=> Leave_MNXM46 [cytosol] + Leave_MNXM98 [mitochondrion] | several | - | - | -
Leave R OAA cx | 0.25 Leave_MNXM2 [cytosol] + 0.25 Leave_MNXM3 [cytosol] + Leave_MNXM46 [cytosol] => 0.25 Leave_MNXM1 [cytosol] + Leave_MNXM46 [compartment x] + 0.25 Leave_MNXM7 [cytosol] + 0.25 Leave_MNXM9 [cytosol] | several | - | - | -
Leave R OAA xc | 0.25 Leave_MNXM2 [cytosol] + 0.25 Leave_MNXM3 [cytosol] + Leave_MNXM46 [compartment x] => 0.25 Leave_MNXM1 [cytosol] + Leave_MNXM46 [cytosol] + 0.25 Leave_MNXM7 [cytosol] + 0.25 Leave_MNXM9 [cytosol] | several | - | - | -
Leave R MAL cx | 0.25 Leave_MNXM2 [cytosol] + 0.25 Leave_MNXM3 [cytosol] + Leave_MNXM98 [cytosol] => 0.25 Leave_MNXM1 [cytosol] + 0.25 Leave_MNXM7 [cytosol] + Leave_MNXM98 [compartment x] + 0.25 Leave_MNXM9 [cytosol] | several | - | - | -
Leave R MAL xc | 0.25 Leave_MNXM2 [cytosol] + 0.25 Leave_MNXM3 [cytosol] + Leave_MNXM98 [compartment x] => 0.25 Leave_MNXM1 [cytosol] + 0.25 Leave_MNXM7 [cytosol] + Leave_MNXM98 [cytosol] + 0.25 Leave_MNXM9 [cytosol] | several | - | - | -
Leave R ASCORBATE CPD-330 mc | Leave_MNXM1085 [cytosol] + Leave_MNXM129 [mitochondrion] <=> Leave_MNXM1085 [mitochondrion] + Leave_MNXM129 [cytosol] | several | - | - | -
Leave R CO2 mc | Leave_MNXM13 [mitochondrion] <=> Leave_MNXM13 [cytosol] | several | - | - | -
Leave R CO2 pc | Leave_MNXM13 [compartment p] <=> Leave_MNXM13 [cytosol] | several | - | - | -
Leave R CO2 xc | Leave_MNXM13 [compartment x] <=> Leave_MNXM13 [cytosol] | several | - | - | -
Leave R GAP 3PGA pc | Leave_MNXM126 [cytosol] + Leave_MNXM74 [compartment p] <=> Leave_MNXM126 [compartment p] + Leave_MNXM74 [cytosol] | several | - | - | -
Leave R GLUTACONYL-COA CO-A mc | Leave_MNXM12 [cytosol] + Leave_MNXM981 [mitochondrion] <=> Leave_MNXM12 [mitochondrion] + Leave_MNXM981 [cytosol] | several | - | - | -
Leave R GLUTACONYL-COA CO-A xc | Leave_MNXM12 [cytosol] + Leave_MNXM981 [compartment x] <=> Leave_MNXM12 [compartment x] + Leave_MNXM981 [cytosol] | several | - | - | -
Leave R H2O pc | Leave_MNXM2 [compartment p] <=> Leave_MNXM2 [cytosol] | several | - | - | -
Leave R H2O xc | Leave_MNXM2 [compartment x] <=> Leave_MNXM2 [cytosol] | several | - | - | -
Leave R GLY cp | Leave_MNXM29 [cytosol] + 0.25 Leave_MNXM2 [cytosol] + 0.25 Leave_MNXM3 [cytosol] => 0.25 Leave_MNXM1 [cytosol] + Leave_MNXM29 [compartment p] + 0.25 Leave_MNXM7 [cytosol] + 0.25 Leave_MNXM9 [cytosol] | several | - | - | -
Leave R GLY pc | Leave_MNXM29 [compartment p] + 0.25 Leave_MNXM2 [cytosol] + 0.25 Leave_MNXM3 [cytosol] => 0.25 Leave_MNXM1 [cytosol] + Leave_MNXM29 [cytosol] + 0.25 Leave_MNXM7 [cytosol] + 0.25 Leave_MNXM9 [cytosol] | several | - | - | -
Leave R GLY cx | Leave_MNXM29 [cytosol] + 0.25 Leave_MNXM2 [cytosol] + 0.25 Leave_MNXM3 [cytosol] => 0.25 Leave_MNXM1 [cytosol] + Leave_MNXM29 [compartment x] + 0.25 Leave_MNXM7 [cytosol] + 0.25 Leave_MNXM9 [cytosol] | several | - | - | -
Leave R GLY xc | Leave_MNXM29 [compartment x] + 0.25 Leave_MNXM2 [cytosol] + 0.25 Leave_MNXM3 [cytosol] => 0.25 Leave_MNXM1 [cytosol] + Leave_MNXM29 [cytosol] + 0.25 Leave_MNXM7 [cytosol] + 0.25 Leave_MNXM9 [cytosol] | several | - | - | -
Leave R Glycolate cp | Leave_MNXM222 [cytosol] + 0.25 Leave_MNXM2 [cytosol] + 0.25 Leave_MNXM3 [cytosol] => 0.25 Leave_MNXM1 [cytosol] + Leave_MNXM222 [compartment p] + 0.25 Leave_MNXM7 [cytosol] + 0.25 Leave_MNXM9 [cytosol] | several | - | - | -
Leave R Glycolate pc | Leave_MNXM222 [compartment p] + 0.25 Leave_MNXM2 [cytosol] + 0.25 Leave_MNXM3 [cytosol] => 0.25 Leave_MNXM1 [cytosol] + Leave_MNXM222 [cytosol] + 0.25 Leave_MNXM7 [cytosol] + 0.25 Leave_MNXM9 [cytosol] | several | - | - | -
Leave R Glycolate cx | Leave_MNXM222 [cytosol] + 0.25 Leave_MNXM2 [cytosol] + 0.25 Leave_MNXM3 [cytosol] => 0.25 Leave_MNXM1 [cytosol] + Leave_MNXM222 [compartment x] + 0.25 Leave_MNXM7 [cytosol] + 0.25 Leave_MNXM9 [cytosol] | several | - | - | -
Leave R Glycolate xc | Leave_MNXM222 [compartment x] + 0.25 Leave_MNXM2 [cytosol] + 0.25 Leave_MNXM3 [cytosol] => 0.25 Leave_MNXM1 [cytosol] + Leave_MNXM222 [cytosol] + 0.25 Leave_MNXM7 [cytosol] + 0.25 Leave_MNXM9 [cytosol] | several | - | - | -
Leave R HIS cp | Leave_MNXM134 [cytosol] + 0.25 Leave_MNXM2 [cytosol] + 0.25 Leave_MNXM3 [cytosol] => Leave_MNXM134 [compartment p] + 0.25 Leave_MNXM1 [cytosol] + 0.25 Leave_MNXM7 [cytosol] + 0.25 Leave_MNXM9 [cytosol] | several | - | - | -
Leave R HIS pc | Leave_MNXM134 [compartment p] + 0.25 Leave_MNXM2 [cytosol] + 0.25 Leave_MNXM3 [cytosol] => Leave_MNXM134 [cytosol] + 0.25 Leave_MNXM1 [cytosol] + 0.25 Leave_MNXM7 [cytosol] + 0.25 Leave_MNXM9 [cytosol] | several | - | - | -
Leave R HOMO-CYS cp | Leave_MNXM123 [cytosol] + 0.25 Leave_MNXM2 [cytosol] + 0.25 Leave_MNXM3 [cytosol] => Leave_MNXM123 [compartment p] + 0.25 Leave_MNXM1 [cytosol] + 0.25 Leave_MNXM7 [cytosol] + 0.25 Leave_MNXM9 [cytosol] | several | - | - | -
Leave R HOMO-CYS pc | Leave_MNXM123 [compartment p] + 0.25 Leave_MNXM2 [cytosol] + 0.25 Leave_MNXM3 [cytosol] => Leave_MNXM123 [cytosol] + 0.25 Leave_MNXM1 [cytosol] + 0.25 Leave_MNXM7 [cytosol] + 0.25 Leave_MNXM9 [cytosol] | several | - | - | -
Leave R HS cm | 0.25 Leave_MNXM2 [cytosol] + 0.25 Leave_MNXM3 [cytosol] + Leave_MNXM89582 [cytosol] => 0.25 Leave_MNXM1 [cytosol] + 0.25 Leave_MNXM7 [cytosol] + Leave_MNXM89582 [mitochondrion] + 0.25 Leave_MNXM9 [cytosol] | several | - | - | -
Leave R HS mc | 0.25 Leave_MNXM2 [cytosol] + 0.25 Leave_MNXM3 [cytosol] + Leave_MNXM89582 [mitochondrion] => 0.25 Leave_MNXM1 [cytosol] + 0.25 Leave_MNXM7 [cytosol] + Leave_MNXM89582 [cytosol] + 0.25 Leave_MNXM9 [cytosol] | several | - | - | -
Leave R HS cp | 0.25 Leave_MNXM2 [cytosol] + 0.25 Leave_MNXM3 [cytosol] + Leave_MNXM89582 [cytosol] => 0.25 Leave_MNXM1 [cytosol] + 0.25 Leave_MNXM7 [cytosol] + Leave_MNXM89582 [compartment p] + 0.25 Leave_MNXM9 [cytosol] | several | - | - | -
Leave R HS pc | 0.25 Leave_MNXM2 [cytosol] + 0.25 Leave_MNXM3 [cytosol] + Leave_MNXM89582 [compartment p] => 0.25 Leave_MNXM1 [cytosol] + 0.25 Leave_MNXM7 [cytosol] + Leave_MNXM89582 [cytosol] + 0.25 Leave_MNXM9 [cytosol] | several | - | - | -
Leave R ILE cp | Leave_MNXM231 [cytosol] + 0.25 Leave_MNXM2 [cytosol] + 0.25 Leave_MNXM3 [cytosol] => 0.25 Leave_MNXM1 [cytosol] + Leave_MNXM231 [compartment p] + 0.25 Leave_MNXM7 [cytosol] + 0.25 Leave_MNXM9 [cytosol] | several | - | - | -
Leave R ILE pc | Leave_MNXM231 [compartment p] + 0.25 Leave_MNXM2 [cytosol] + 0.25 Leave_MNXM3 [cytosol] => 0.25 Leave_MNXM1 [cytosol] + Leave_MNXM231 [cytosol] + 0.25 Leave_MNXM7 [cytosol] + 0.25 Leave_MNXM9 [cytosol] | several | - | - | -
Leave R L-ASPARTATE cp | 0.25 Leave_MNXM2 [cytosol] + 0.25 Leave_MNXM3 [cytosol] + Leave_MNXM42 [cytosol] => 0.25 Leave_MNXM1 [cytosol] + Leave_MNXM42 [compartment p] + 0.25 Leave_MNXM7 [cytosol] + 0.25 Leave_MNXM9 [cytosol] | several | - | - | -
Leave R L-ASPARTATE pc | 0.25 Leave_MNXM2 [cytosol] + 0.25 Leave_MNXM3 [cytosol] + Leave_MNXM42 [compartment p] => 0.25 Leave_MNXM1 [cytosol] + Leave_MNXM42 [cytosol] + 0.25 Leave_MNXM7 [cytosol] + 0.25 Leave_MNXM9 [cytosol] | several | - | - | -
Leave R L-ASPARTATE cx | 0.25 Leave_MNXM2 [cytosol] + 0.25 Leave_MNXM3 [cytosol] + Leave_MNXM42 [cytosol] => 0.25 Leave_MNXM1 [cytosol] + Leave_MNXM42 [compartment x] + 0.25 Leave_MNXM7 [cytosol] + 0.25 Leave_MNXM9 [cytosol] | several | - | - | -
Leave R L-ASPARTATE xc | 0.25 Leave_MNXM2 [cytosol] + 0.25 Leave_MNXM3 [cytosol] + Leave_MNXM42 [compartment x] => 0.25 Leave_MNXM1 [cytosol] + Leave_MNXM42 [cytosol] + 0.25 Leave_MNXM7 [cytosol] + 0.25 Leave_MNXM9 [cytosol] | several | - | - | -
Leave R L-CITRULLINE cp | Leave_MNXM211 [cytosol] + 0.25 Leave_MNXM2 [cytosol] + 0.25 Leave_MNXM3 [cytosol] => 0.25 Leave_MNXM1 [cytosol] + Leave_MNXM211 [compartment p] + 0.25 Leave_MNXM7 [cytosol] + 0.25 Leave_MNXM9 [cytosol] | several | - | - | -
Leave R ORNITHINE CITRULLINE pc | Leave_MNXM211 [cytosol] + Leave_MNXM89689 [compartment p] <=> Leave_MNXM211 [compartment p] + Leave_MNXM89689 [cytosol] | several | - | - | -
Leave R L-CITRULLINE pc | Leave_MNXM211 [compartment p] + 0.25 Leave_MNXM2 [cytosol] + 0.25 Leave_MNXM3 [cytosol] => 0.25 Leave_MNXM1 [cytosol] + Leave_MNXM211 [cytosol] + 0.25 Leave_MNXM7 [cytosol] + 0.25 Leave_MNXM9 [cytosol] | several | - | - | -
Leave R L-GAMMA-GLUTAMYLCYSTEINE cp | 0.25 Leave_MNXM2 [cytosol] + 0.25 Leave_MNXM3 [cytosol] + Leave_MNXM412 [cytosol] => 0.25 Leave_MNXM1 [cytosol] + Leave_MNXM412 [compartment p] + 0.25 Leave_MNXM7 [cytosol] + 0.25 Leave_MNXM9 [cytosol] | several | - | - | -
Leave R L-GAMMA-GLUTAMYLCYSTEINE pc | 0.25 Leave_MNXM2 [cytosol] + 0.25 Leave_MNXM3 [cytosol] + Leave_MNXM412 [compartment p] => 0.25 Leave_MNXM1 [cytosol] + Leave_MNXM412 [cytosol] + 0.25 Leave_MNXM7 [cytosol] + 0.25 Leave_MNXM9 [cytosol] | several | - | - | -
Leave R LEU cp | Leave_MNXM140 [cytosol] + 0.25 Leave_MNXM2 [cytosol] + 0.25 Leave_MNXM3 [cytosol] => Leave_MNXM140 [compartment p] + 0.25 Leave_MNXM1 [cytosol] + 0.25 Leave_MNXM7 [cytosol] + 0.25 Leave_MNXM9 [cytosol] | several | - | - | -
Leave R LEU pc | Leave_MNXM140 [compartment p] + 0.25 Leave_MNXM2 [cytosol] + 0.25 Leave_MNXM3 [cytosol] => Leave_MNXM140 [cytosol] + 0.25 Leave_MNXM1 [cytosol] + 0.25 Leave_MNXM7 [cytosol] + 0.25 Leave_MNXM9 [cytosol] | several | - | - | -
Leave R LYS cp | 0.25 Leave_MNXM2 [cytosol] + 0.25 Leave_MNXM3 [cytosol] + Leave_MNXM78 [cytosol] => 0.25 Leave_MNXM1 [cytosol] + Leave_MNXM78 [compartment p] + 0.25 Leave_MNXM7 [cytosol] + 0.25 Leave_MNXM9 [cytosol] | several | - | - | -
Leave R LYS pc | 0.25 Leave_MNXM2 [cytosol] + 0.25 Leave_MNXM3 [cytosol] + Leave_MNXM78 [compartment p] => 0.25 Leave_MNXM1 [cytosol] + Leave_MNXM78 [cytosol] + 0.25 Leave_MNXM7 [cytosol] + 0.25 Leave_MNXM9 [cytosol] | several | - | - | -
Leave R Linoleate cp | Leave_MNXM293 [cytosol] + 0.25 Leave_MNXM2 [cytosol] + 0.25 Leave_MNXM3 [cytosol] => 0.25 Leave_MNXM1 [cytosol] + Leave_MNXM293 [compartment p] + 0.25 Leave_MNXM7 [cytosol] + 0.25 Leave_MNXM9 [cytosol] | several | - | - | -
Leave R Linoleate pc | Leave_MNXM293 [compartment p] + 0.25 Leave_MNXM2 [cytosol] + 0.25 Leave_MNXM3 [cytosol] => 0.25 Leave_MNXM1 [cytosol] + Leave_MNXM293 [cytosol] + 0.25 Leave_MNXM7 [cytosol] + 0.25 Leave_MNXM9 [cytosol] | several | - | - | -
Leave R MALTOSE cp | Leave_MNXM165 [cytosol] + 0.25 Leave_MNXM2 [cytosol] + 0.25 Leave_MNXM3 [cytosol] => Leave_MNXM165 [compartment p] + 0.25 Leave_MNXM1 [mitochondrion] + 0.25 Leave_MNXM7 [cytosol] + 0.25 Leave_MNXM9 [mitochondrion] | several | - | - | -
Leave R MALTOSE pc | Leave_MNXM165 [compartment p] + 0.25 Leave_MNXM2 [cytosol] + 0.25 Leave_MNXM3 [cytosol] => Leave_MNXM165 [cytosol] + 0.25 Leave_MNXM1 [mitochondrion] + 0.25 Leave_MNXM7 [cytosol] + 0.25 Leave_MNXM9 [mitochondrion] | several | - | - | -
Leave R METHYLENE-THF cm | Leave_MNXM183 [cytosol] + 0.25 Leave_MNXM2 [cytosol] + 0.25 Leave_MNXM3 [cytosol] => Leave_MNXM183 [mitochondrion] + 0.25 Leave_MNXM1 [cytosol] + 0.25 Leave_MNXM7 [cytosol] + 0.25 Leave_MNXM9 [cytosol] | several | - | - | -
Leave R METHYLENE-THF mc | Leave_MNXM183 [mitochondrion] + 0.25 Leave_MNXM2 [cytosol] + 0.25 Leave_MNXM3 [cytosol] => Leave_MNXM183 [cytosol] + 0.25 Leave_MNXM1 [cytosol] + 0.25 Leave_MNXM7 [cytosol] + 0.25 Leave_MNXM9 [cytosol] | several | - | - | -
Leave R METHYLENE-THF cp | Leave_MNXM183 [cytosol] + 0.25 Leave_MNXM2 [cytosol] + 0.25 Leave_MNXM3 [cytosol] => Leave_MNXM183 [compartment p] + 0.25 Leave_MNXM1 [cytosol] + 0.25 Leave_MNXM7 [cytosol] + 0.25 Leave_MNXM9 [cytosol] | several | - | - | -
Leave R METHYLENE-THF pc | Leave_MNXM183 [compartment p] + 0.25 Leave_MNXM2 [cytosol] + 0.25 Leave_MNXM3 [cytosol] => Leave_MNXM183 [cytosol] + 0.25 Leave_MNXM1 [cytosol] + 0.25 Leave_MNXM7 [cytosol] + 0.25 Leave_MNXM9 [cytosol] | several | - | - | -
Leave R MET cp | 0.25 Leave_MNXM2 [cytosol] + 0.25 Leave_MNXM3 [cytosol] + Leave_MNXM61 [cytosol] => 0.25 Leave_MNXM1 [cytosol] + Leave_MNXM61 [compartment p] + 0.25 Leave_MNXM7 [cytosol] + 0.25 Leave_MNXM9 [cytosol] | several | - | - | -
Leave R MET pc | 0.25 Leave_MNXM2 [cytosol] + 0.25 Leave_MNXM3 [cytosol] + Leave_MNXM61 [compartment p] => 0.25 Leave_MNXM1 [cytosol] + Leave_MNXM61 [cytosol] + 0.25 Leave_MNXM7 [cytosol] + 0.25 Leave_MNXM9 [cytosol] | several | - | - | -
Leave R MG+2 cp | 0.25 Leave_MNXM2 [cytosol] + 0.25 Leave_MNXM3 [cytosol] + Leave_MNXM653 [cytosol] => 0.25 Leave_MNXM1 [cytosol] + 0.25 Leave_MNXM7 [cytosol] + 0.25 Leave_MNXM9 [cytosol] + Leave_Mg+2 [compartment p] | several | - | - | -
Leave R MG+2 pc | 0.25 Leave_MNXM2 [cytosol] + 0.25 Leave_MNXM3 [cytosol] + Leave_Mg+2 [compartment p] => 0.25 Leave_MNXM1 [cytosol] + Leave_MNXM653 [cytosol] + 0.25 Leave_MNXM7 [cytosol] + 0.25 Leave_MNXM9 [cytosol] | several | - | - | -
Leave R OROTATE cp | Leave_MNXM235 [cytosol] + 0.25 Leave_MNXM2 [cytosol] + 0.25 Leave_MNXM3 [cytosol] => 0.25 Leave_MNXM1 [cytosol] + Leave_MNXM235 [compartment p] + 0.25 Leave_MNXM7 [cytosol] + 0.25 Leave_MNXM9 [cytosol] | several | - | - | -
Leave R OROTATE pc | Leave_MNXM235 [compartment p] + 0.25 Leave_MNXM2 [cytosol] + 0.25 Leave_MNXM3 [cytosol] => 0.25 Leave_MNXM1 [cytosol] + Leave_MNXM235 [cytosol] + 0.25 Leave_MNXM7 [cytosol] + 0.25 Leave_MNXM9 [cytosol] | several | - | - | -
Leave R Oleate cp | 0.25 Leave_MNXM2 [cytosol] + Leave_MNXM306 [cytosol] + 0.25 Leave_MNXM3 [cytosol] => 0.25 Leave_MNXM1 [cytosol] + Leave_MNXM306 [compartment p] + 0.25 Leave_MNXM7 [cytosol] + 0.25 Leave_MNXM9 [cytosol] | several | - | - | -
Leave R Oleate pc | 0.25 Leave_MNXM2 [cytosol] + Leave_MNXM306 [compartment p] + 0.25 Leave_MNXM3 [cytosol] => 0.25 Leave_MNXM1 [cytosol] + Leave_MNXM306 [cytosol] + 0.25 Leave_MNXM7 [cytosol] + 0.25 Leave_MNXM9 [cytosol] | several | - | - | -
Leave R PALMITATE cp | Leave_MNXM108 [cytosol] + 0.25 Leave_MNXM2 [cytosol] + 0.25 Leave_MNXM3 [cytosol] => Leave_MNXM108 [compartment p] + 0.25 Leave_MNXM1 [cytosol] + 0.25 Leave_MNXM7 [cytosol] + 0.25 Leave_MNXM9 [cytosol] | several | - | - | -
Leave R PALMITATE pc | Leave_MNXM108 [compartment p] + 0.25 Leave_MNXM2 [cytosol] + 0.25 Leave_MNXM3 [cytosol] => Leave_MNXM108 [cytosol] + 0.25 Leave_MNXM1 [cytosol] + 0.25 Leave_MNXM7 [cytosol] + 0.25 Leave_MNXM9 [cytosol] | several | - | - | -
Leave R PHE cp | 0.25 Leave_MNXM2 [cytosol] + 0.25 Leave_MNXM3 [cytosol] + Leave_MNXM97 [cytosol] => 0.25 Leave_MNXM1 [cytosol] + 0.25 Leave_MNXM7 [cytosol] + Leave_MNXM97 [compartment p] + 0.25 Leave_MNXM9 [cytosol] | several | - | - | -
Leave R PHE pc | 0.25 Leave_MNXM2 [cytosol] + 0.25 Leave_MNXM3 [cytosol] + Leave_MNXM97 [compartment p] => 0.25 Leave_MNXM1 [cytosol] + 0.25 Leave_MNXM7 [cytosol] + Leave_MNXM97 [cytosol] + 0.25 Leave_MNXM9 [cytosol] | several | - | - | -
Leave R O2 mc | Leave_MNXM4 [mitochondrion] <=> Leave_MNXM4 [cytosol] | several | - | - | -
Leave R O2 pc | Leave_MNXM4 [compartment p] <=> Leave_MNXM4 [cytosol] | several | - | - | -
Leave R O2 xc | Leave_MNXM4 [compartment x] <=> Leave_MNXM4 [cytosol] | several | - | - | -
Leave R SAM SHAC pc | Leave_MNXM16 [compartment p] + Leave_MNXM19 [cytosol] <=> Leave_MNXM16 [cytosol] + Leave_MNXM19 [compartment p] | several | - | - | -
Leave R UBIQUINONE UBIQUINOL mc | Leave_MNXM176 [mitochondrion] + Leave_MNXM202 [cytosol] <=> Leave_MNXM176 [cytosol] + Leave_MNXM202 [mitochondrion] | several | - | - | -
Root R 2KG-2K-ADIPATE mc | Root_MNXM20 [mitochondrion] + Root_MNXM263 [cytosol] <=> Root_MNXM20 [cytosol] + Root_MNXM263 [mitochondrion] | several | - | - | -
Root R 2KG CIT mc | Root_MNXM131 [cytosol] + Root_MNXM1 [cytosol] + Root_MNXM20 [mitochondrion] <=> Root_MNXM131 [mitochondrion] + Root_MNXM1 [mitochondrion] + Root_MNXM20 [cytosol] | several | - | - | -
Root R CIT ACONITATE mc | Root_MNXM131 [mitochondrion] + Root_MNXM813 [cytosol] <=> Root_MNXM131 [cytosol] + Root_MNXM813 [mitochondrion] | several | - | - | -
Root R MAL CIT mc | Root_MNXM131 [cytosol] + Root_MNXM1 [cytosol] + Root_MNXM98 [mitochondrion] <=> Root_MNXM131 [mitochondrion] + Root_MNXM1 [mitochondrion] + Root_MNXM98 [cytosol] | several | - | - | -
Root R SUC CIT mc | Root_MNXM131 [cytosol] + Root_MNXM1 [cytosol] + Root_MNXM25 [mitochondrion] <=> Root_MNXM131 [mitochondrion] + Root_MNXM1 [mitochondrion] + Root_MNXM25 [cytosol] | several | - | - | -
Root R OAA ACONITATE mc | Root_MNXM1 [cytosol] + Root_MNXM46 [mitochondrion] + Root_MNXM813 [cytosol] <=> Root_MNXM1 [mitochondrion] + Root_MNXM46 [cytosol] + Root_MNXM813 [mitochondrion] | several | - | - | -
Root R PROTON mc | Root_MNXM1 [mitochondrion] + 0.25 Root_MNXM2 [cytosol] + 0.25 Root_MNXM3 [cytosol] => 1.25 Root_MNXM1 [cytosol] + 0.25 Root_MNXM7 [cytosol] + 0.25 Root_MNXM9 [cytosol] | several | - | - | -
Root R Pi H+ pc | Root_MNXM1 [compartment p] + Root_MNXM9 [compartment p] <=> Root_MNXM1 [cytosol] + Root_MNXM9 [cytosol] | several | - | - | -
Root R PROTON cm | 0.75 Root_MNXM1 [cytosol] + 0.25 Root_MNXM2 [cytosol] + 0.25 Root_MNXM3 [cytosol] => Root_MNXM1 [mitochondrion] + 0.25 Root_MNXM7 [cytosol] + 0.25 Root_MNXM9 [cytosol] | several | - | - | -
Root R ATP ADP Pi pc | Root_MNXM3 [compartment p] + Root_MNXM7 [cytosol] + Root_MNXM9 [cytosol] <=> Root_MNXM3 [cytosol] + Root_MNXM7 [compartment p] + Root_MNXM9 [compartment p] | several | - | - | -
Root R AMP ATP xc | Root_MNXM14 [compartment x] + Root_MNXM3 [cytosol] <=> Root_MNXM14 [cytosol] + Root_MNXM3 [compartment x] | several | - | - | -
Root R ATP AMP mc | Root_MNXM14 [cytosol] + Root_MNXM3 [mitochondrion] <=> Root_MNXM14 [mitochondrion] + Root_MNXM3 [cytosol] | several | - | - | -
Root R ATP ADP mc | Root_MNXM3 [mitochondrion] + Root_MNXM7 [cytosol] <=> Root_MNXM3 [cytosol] + Root_MNXM7 [mitochondrion] | several | - | - | -